239935.2189 (emmamglass/ProbioticsAndWomensHealth): Thiamine metabolism
Organism: Akkermansia muciniphila
9 reactions and 14 genes.
The model file names no subsystems; reactions are grouped by the subsystem or pathway that their identifiers have in BiGG, VMH, KEGG or MetaCyc, so a group may be only a fragment of its pathway.
Gene identifiers with a prefix, such as amu:Amuc_0315, appear to be sequence matches in KEGG and can belong to other species.

reaction | equation | compartment | EC | gene rule | PMID
1-Deoxy-D-Xylulose-5-Phosphate Synthase | Pyruvate + Glyceraldehyde3-phosphate + H+ → CO2 + 1-deoxy-D-xylulose5-phosphate | cytosol | 2.2.1.7 | amu:Amuc_0315 | -
glycine oxidase | Glycine → Iminoglycine + 2 H+ | cytosol | 1.4.3.19 | rev:HUE57_01430 | -
Hydroxymethylpyrimidine Kinase (Phosphorylating) | Toxopyrimidine + ATP ⇌ ADP + H+ + 4-Amino-5-phosphomethyl-2-methylpyrimidine | cytosol | 2.7.1.49 | peo:AS203_08770 or amu:Amuc_0223 | -
Hydroxymethylpyrimidine Phosphokinase | 4-Amino-5-phosphomethyl-2-methylpyrimidine + ATP ⇌ ADP + 4-Amino-2-methyl-5-diphosphomethylpyrimidine | cytosol | 2.7.4.7 | peo:AS203_08770 or amu:Amuc_0223 | -
Tmp-Ppase | 4-Methyl-5--2-phosphoethyl-thiazole + 4-Amino-2-methyl-5-diphosphomethylpyrimidine + H+ ⇌ PPi + Thiamine phosphate | cytosol | 2.5.1.3 | amu:Amuc_2015 or amu:Amuc_0376 or agv:OJF2_58000 | -
Rxnqt-4191.D | Thiamine phosphate + H2O → Thiamin + Phosphate + H+ | cytosol | 3.1.3.-, 3.1.3.100, 3.1.3.2 | llm:llmg_1854 or psuu:Psuf_007680 or amu:Amuc_0472 or amu:Amuc_0870 | -
ATP:thiamin-phosphate phosphotransferase | ATP + Thiamine phosphate → ADP + TPP | cytosol | 2.7.4.16 | amu:Amuc_0592 or tbs:A3L01_02790 | -
Thiamin Diphosphate Phosphohydrolase | H2O + TPP ⇌ Phosphate + H+ + Thiamine phosphate | cytosol | 3.6.1.15 | psuu:Psuf_007680 or amu:Amuc_0472 | -
Hydroxyethylthiazole Kinase | 4-Methyl-5--2-hydroxyethyl-thiazole + ATP ⇌ ADP + H+ + 4-Methyl-5--2-phosphoethyl-thiazole | cytosol | 2.7.1.50 | amu:Amuc_2016 | -